Path2Models BMID000000142523: Nicotinate and nicotinamide metabolism
Organism: Helicobacter pylori (strain F32)
12 reactions and 7 genes.
The model assigns no subsystems; reactions are grouped by the KEGG pathway of their KEGG reaction, so a group may be only a fragment of its pathway. Arrows are two-way because the pipeline did not curate directions.

1. glycerone phosphate:iminosuccinate alkyltransferase (cyclizing) (MNXR55871_i), EC 2.5.1.72
   Iminoaspartate + glycerone phosphate <=> 2 H2O + quinolinate(2-) + phosphate  (intracellular)
   Genes: HPF32_0045

2. Nicotinate-nucleotide:pyrophosphate phosphoribosyltransferase (carboxylating) (MNXR55770_i), EC 2.4.2.19
   2 H(+) + 5-phosphoribosyl diphosphate + quinolinate(2-) <=> diphosphate(3-) + CO(2) + nicotinate beta-D-ribonucleotide  (intracellular)
   Genes: HPF32_0047

3. Nicotinate D-ribonucleotide phosphohydrolase (MNXR3870_i), EC 3.1.3.5
   nicotinate beta-D-ribonucleotide + H2O <=> beta-D-ribosylnicotinate + phosphate  (intracellular)
   Genes: HPF32_0426

4. Nicotinate D-ribonucleoside:orthophosphate ribosyltransferase (MNXR3856_i), EC 2.4.2.1
   H(+) + nicotinate + alpha-D-ribose 1-phosphate(2-) <=> beta-D-ribosylnicotinate + phosphate  (intracellular)
   Genes: HPF32_1112

5. ATP:nicotinamide-nucleotide adenylyltransferase (MNXR3836_i), EC 2.7.7.1, 2.7.7.18
   H(+) + nicotinate beta-D-ribonucleotide + ATP <=> diphosphate(3-) + deamido-NAD(2-)  (intracellular)
   Genes: HPF32_1263

6. deamido-NAD+:ammonia ligase (AMP-forming) (MNXR3769_i), EC 6.3.1.5, 6.3.5.1
   H(+) + diphosphate(3-) + AMP + NAD(+) <=> NH4(+) + ATP + deamido-NAD(2-)  (intracellular)
   Genes: HPF32_0975

7. Deamido-NAD+:L-glutamine amido-ligase (AMP-forming) (MNXR33034_i), EC 6.3.1.5, 6.3.5.1
   H2O + ATP + deamido-NAD(2-) + L-glutamine zwitterion <=> H(+) + diphosphate(3-) + AMP + NAD(+) + L-glutamate  (intracellular)
   Genes: HPF32_0975

8. ATP:nicotinamide-nucleotide adenylyltransferase (MNXR3827_i), EC 2.7.7.1, 2.7.7.18
   H(+) + ATP + beta-nicotinamide D-ribonucleotide <=> diphosphate(3-) + NAD(+)  (intracellular)
   Genes: HPF32_1263

9. ATP:NAD+ 2'-phosphotransferase (MNXR3759_i), EC 2.7.1.23
   H(+) + NADP(+) + ADP <=> ATP + NAD(+)  (intracellular)
   Genes: HPF32_1429

10. NADPH:NAD+ oxidoreductase (MNXR3771_i), EC 1.6.1.1, 1.6.1.2
   NADPH + NAD(+) <=> NADH(2-) + NADP(+)  (intracellular)
   Genes: HPF32_1429

11. Nicotinamide ribonucleotide phosphohydrolase (MNXR15016_i), EC 3.1.3.5
   H2O + beta-nicotinamide D-ribonucleotide <=> beta-nicotinamide D-riboside + phosphate  (intracellular)
   Genes: HPF32_0426

12. N-Ribosylnicotinamide:orthophosphate ribosyltransferase (MNXR4360_i), EC 2.4.2.1
   H(+) + nicotinamide + alpha-D-ribose 1-phosphate(2-) <=> beta-nicotinamide D-riboside + phosphate  (intracellular)
   Genes: HPF32_1112

Genes: HPF32_0045, HPF32_0047, HPF32_0426, HPF32_1112, HPF32_1263, HPF32_0975, HPF32_1429